Butanoate metabolism in an organism or community that the file does not name
Subsystem of 1018_or_mb1_mdr_rdr_dp_mb2_lib_bz_fix (JorgeAEP/JorgeEspejel_MasterThesis), a genome-scale metabolic model of an organism or community that the file does not name. It holds 15 reactions and 23 genes.
The model file names no subsystems; reactions are grouped by the subsystem or pathway that their identifiers have in BiGG, VMH, KEGG or MetaCyc, so a group may be only a fragment of its pathway.

1. AAAN
   Acetaldehyde + Acetyl-CoA + H+ + NADH <-> S-acetoin + CoA + NAD+  (cytosol)
   Genes: ALHEKM_07301

2. Alcohol dehydrogenase (butanol) NADP depnedent, EC 1.1.1.-, 1.1.1.1, 1.1.1.188, 1.1.1.2, 1.1.1.21
   Butanol + NADP+ -> Butanal + H+ + NADPH  (cytosol)
   Genes: ALHEKM_00571

3. Butanol synthase, EC 1.1.1.-
   Butanal + H+ + NADH <-> 1-Butanol + NAD+  (cytosol)
   Genes: ALHEKM_00337 or ALHEKM_01055 or ALHEKM_01565 or ALHEKM_02244 or ALHEKM_02459 or ALHEKM_03678

4. Butanol synthase (NADPH), EC 1.1.1.-, 1.1.1.1, 1.1.1.188, 1.1.1.2, 1.1.1.21
   Butanal + H+ + NADPH -> 1-Butanol + NADP+  (cytosol)

5. 3-HYDROXYBUTYRATE-DEHYDROGENASE-RXN, EC 1.1.1.30
   (R)-3-Hydroxybutanoate + NAD+ <-> Acetoacetate + H+ + NADH  (cytosol)
   Genes: ALHEKM_00564 or ALHEKM_04018 or ALHEKM_05150

6. R R  butanediol dehydrogenase, EC 1.1.1.4
   R R 2 3 Butanediol + NAD+ <-> R Acetoin + H+ + NADH  (cytosol)
   Genes: ALHEKM_00219 or ALHEKM_03781

7. Acetoin dehydrogenase, EC 1.1.1.303
   R Acetoin + NAD+ -> Diacetyl + H+ + NADH  (cytosol)
   Genes: ALHEKM_03765 or ALHEKM_06386 or ALHEKM_07299

8. ACTD_1
   Diacetyl + NADH + H+ -> R Acetoin + NAD+  (cytosol)
   Genes: ALHEKM_00847

9. Acetoin dehydrogenase
   R Acetoin + NADP+ -> Diacetyl + H+ + NADPH  (cytosol)
   Genes: ALHEKM_03765 or ALHEKM_07299

10. SAOR
   Diacetyl + NADH + H+ -> S-acetoin + NAD+  (cytosol)
   Genes: ALHEKM_00847

11. 3-Hydroxybutanoyl-CoA:NADP+ oxidoreductase, EC 1.1.1.157, 1.1.1.35
   Acetoacetyl-CoA + H+ + NADPH <-> (S)-3-Hydroxybutanoyl-CoA + NADP+  (cytosol)
   Genes: ALHEKM_03384

12. HCO3 equilibration reaction, EC 4.2.1.1
   CO2 + H2O <-> H+ + Bicarbonate  (cytosol)
   Genes: ALHEKM_01628 or ALHEKM_05216 or ALHEKM_06655 (can also be spontaneous)

13. T2ECR
   Crotonoyl-CoA + H+ + NADPH -> Butanoyl-CoA + NADP+  (cytosol)
   Genes: ALHEKM_05126

14. Phosphate butyryltransferase, EC 2.3.1.19
   Butanoyl-CoA + Phosphate <-> Butanoyl phosphate + CoA  (cytosol)
   Genes: ALHEKM_02329

15. VACOAI_2
   4 H+ + Vinylacetyl-CoA <-> Crotonyl-CoA  (cytosol)